A KEGG organism pathway
Organism: Micromonospora sp. L5 (Prokaryotes > Bacteria > Actinomycetota > Micromonospora)
The steps and any description are KEGG's general ones. This genome's genes are matched to them by orthology.

## Reactions
* 3-Hydroxy-3-(4-methylpent-3-en-1-yl)glutaryl-CoA => 7-Methyl-3-oxo-6-octenoyl-CoA. 3-Hydroxy-3-(4-methylpent-3-en-1-yl)glutaryl-CoA <=> 7-Methyl-3-oxo-6-octenoyl-CoA + Acetate (R08090, EC 4.1.3.4). Catalysed by hydroxymethylglutaryl-CoA lyase: ML5_0059, ML5_4642.
* 7-Methyl-3-oxo-6-octenoyl-CoA => 5-Methylhex-4-enoyl-CoA. 7-Methyl-3-oxo-6-octenoyl-CoA + CoA <=> 5-Methylhex-4-enoyl-CoA + Acetyl-CoA (R08091, EC 2.3.1.16). Catalysed by acetyl-CoA acyltransferase: ML5_1881, ML5_6129.
* (2E)-5-Methylhexa-2,4-dienoyl-CoA => 3-Hydroxy-5-methylhex-4-enoyl-CoA. (2E)-5-Methylhexa-2,4-dienoyl-CoA + H2O <=> 3-Hydroxy-5-methylhex-4-enoyl-CoA (R08093, EC 4.2.1.17). Catalysed by enoyl-CoA hydratase: ML5_1502, ML5_4634; 3-hydroxyacyl-CoA dehydrogenase / enoyl-CoA hydratase / 3-hydroxybutyryl-CoA epimerase: ML5_2247.
* 3-Hydroxy-5-methylhex-4-enoyl-CoA => 5-Methyl-3-oxo-4-hexenoyl-CoA. 3-Hydroxy-5-methylhex-4-enoyl-CoA + NAD+ <=> 5-Methyl-3-oxo-4-hexenoyl-CoA + NADH + H+ (R08094, EC 1.1.1.35). Catalysed by 3-hydroxyacyl-CoA dehydrogenase / enoyl-CoA hydratase / 3-hydroxybutyryl-CoA epimerase: ML5_2247.
* 5-Methyl-3-oxo-4-hexenoyl-CoA => 3-Methylcrotonyl-CoA. 5-Methyl-3-oxo-4-hexenoyl-CoA + CoA <=> 3-Methylcrotonyl-CoA + Acetyl-CoA (R08095, EC 2.3.1.16). Catalysed by acetyl-CoA acyltransferase: ML5_1881, ML5_6129.
* cis-2-Methyl-5-isopropylhexa-2,5-dienoyl-CoA => 3-Hydroxy-2,6-dimethyl-5-methylene-heptanoyl-CoA. cis-2-Methyl-5-isopropylhexa-2,5-dienoyl-CoA + H2O <=> 3-Hydroxy-2,6-dimethyl-5-methylene-heptanoyl-CoA (R06411, EC 4.2.1.17). Catalysed by enoyl-CoA hydratase: ML5_1502, ML5_4634; 3-hydroxyacyl-CoA dehydrogenase / enoyl-CoA hydratase / 3-hydroxybutyryl-CoA epimerase: ML5_2247.
* trans-2-Methyl-5-isopropylhexa-2,5-dienoyl-CoA => 3-Hydroxy-2,6-dimethyl-5-methylene-heptanoyl-CoA. trans-2-Methyl-5-isopropylhexa-2,5-dienoyl-CoA + H2O <=> 3-Hydroxy-2,6-dimethyl-5-methylene-heptanoyl-CoA (R06412, EC 4.2.1.17). Catalysed by enoyl-CoA hydratase: ML5_1502, ML5_4634; 3-hydroxyacyl-CoA dehydrogenase / enoyl-CoA hydratase / 3-hydroxybutyryl-CoA epimerase: ML5_2247.

Name of this pathway: Pinene, camphor and geraniol degradation - Micromonospora sp. L5
KEGG pathway mil00907
Class: Metabolism > Metabolism of terpenoids and polyketides
